META-1 (Salb-GEM): superpathway of 5-aminoimidazole ribonucleotide biosynthesis
Organism: Streptomyces albus J1074
3 reactions and 4 genes.

1. phosphoribosylaminemdashglycine ligase;phosphoribosylglycinamidine synthetase;phosphoribosylglycinamide ligase, EC 6.3.4.13
   5-phospho-beta-D-ribosylamine + ATP + glycine => N1-(5-phospho-beta-D-ribosyl)glycinamide + ADP + H+ + phosphate  (system)
   Genes: AGI89209.1 or AGI90204.1

2. phosphoribosylformylglycinamidine cyclo-ligase;phosphoribosylformylglycinamide cyclo-ligase;phosphoribosylaminoimidazole synthetase, EC 6.3.3.1
   2-(formamido)-N1-(5-phospho-beta-D-ribosyl)acetamidine + ATP => 5-amino-1-(5-phospho-beta-D-ribosyl)imidazole + ADP + H+ + phosphate  (system)
   Genes: AGI89195.1 or AGI89209.1 or AGI90204.1

3. amidophosphoribosyltransferase;phosphoribosylpyrophosphate amidotransferase, EC 2.4.2.14
   5-phospho-beta-D-ribosylamine + L-glutamate + diphosphate <=> L-glutamine + 5-phospho-alpha-D-ribose 1-diphosphate + H2O  (system)
   Genes: AGI89196.1